Fatty acid oxidation, peroxisome in an organism or community that the file does not name
Subsystem of Skeletal Muscle ['T1(81384)'] (ACabbia/tissueModels-distance), a genome-scale metabolic model of an organism or community that the file does not name. It holds 12 reactions and 6 genes.
The model file names no subsystems; reactions are grouped by the subsystem or pathway that their identifiers have in BiGG, VMH, KEGG or MetaCyc, so a group may be only a fragment of its pathway.

1. Beta oxidation of long chain fatty acid
   icosanoyl-CoA + coenzyme A(4-) + H2O + NAD(1-) + dioxygen -> acetyl-CoA(4-) + hydrogen peroxide + H+ + NADH(2-) + stearoyl-CoA(4-)  (peroxisome)
   Genes: (HGNC:10606 and HGNC:119 and (HGNC:3247 or HGNC:5213)) or (HGNC:119 and (HGNC:3247 or HGNC:5213) and HGNC:82)

2. Beta oxidation of long chain fatty acid
   coenzyme A(4-) + H2O + NAD(1-) + dioxygen + stearoyl-CoA(4-) -> acetyl-CoA(4-) + hydrogen peroxide + H+ + NADH(2-) + palmitoyl-CoA(4-)  (peroxisome)
   Genes: (HGNC:10606 and HGNC:119 and (HGNC:3247 or HGNC:5213)) or (HGNC:119 and (HGNC:3247 or HGNC:5213) and HGNC:82)

3. Beta oxidation of long chain fatty acid
   (7Z,10Z,13Z,16Z)-docosatetraenoyl-CoA(4-) + coenzyme A(4-) + H2O + NAD(1-) + dioxygen -> acetyl-CoA(4-) + arachidonoyl-CoA(4-) + hydrogen peroxide + H+ + NADH(2-)  (peroxisome)
   Genes: (HGNC:10606 and HGNC:119 and (HGNC:3247 or HGNC:5213)) or (HGNC:119 and (HGNC:3247 or HGNC:5213) and HGNC:82)

4. Beta oxidation of long chain fatty acid
   coenzyme A(4-) + H2O + NAD(1-) + dioxygen + (6Z,9Z,12Z,15Z,18Z)-tetracosapentaenoyl-CoA -> acetyl-CoA(4-) + (7Z,10Z,13Z,16Z,19Z)-docosapentaenoyl-CoA(4-) + hydrogen peroxide + H+ + NADH(2-)  (peroxisome)
   Genes: (HGNC:10606 and HGNC:119 and (HGNC:3247 or HGNC:5213)) or (HGNC:119 and (HGNC:3247 or HGNC:5213) and HGNC:82)

5. Beta oxidation of long chain fatty acid
   coenzyme A(4-) + H2O + NAD(1-) + dioxygen + (6Z,9Z,12Z,15Z,18Z)-tetracosapentaenoyl-CoA(4-) -> acetyl-CoA(4-) + docosa-4,7,10,13,16-pentaenoyl coenzyme A + hydrogen peroxide + H+ + NADH(2-)  (peroxisome)
   Genes: (HGNC:10606 and HGNC:119 and (HGNC:3247 or HGNC:5213)) or (HGNC:119 and (HGNC:3247 or HGNC:5213) and HGNC:82)

6. Beta oxidation of long chain fatty acid
   2 coenzyme A(4-) + docosa-4,7,10,13,16-pentaenoyl coenzyme A + 2 H2O + 2 NAD(1-) -> 2 acetyl-CoA(4-) + 2 H+ + gamma-linolenoyl-CoA(4-) + 2 NADH(2-)  (peroxisome)
   Genes: (HGNC:119 and HGNC:3247 and HGNC:82) or (HGNC:119 and HGNC:5213 and HGNC:82)

7. Beta oxidation of long chain fatty acid
   5 coenzyme A(4-) + 5 H2O + gamma-linolenoyl-CoA(4-) + 5 NAD(1-) + 2 dioxygen -> 5 acetyl-CoA(4-) + 2 hydrogen peroxide + 5 H+ + 5 NADH(2-) + octanoyl-CoA(4-)  (peroxisome)
   Genes: (HGNC:119 and HGNC:3247 and HGNC:82) or (HGNC:119 and HGNC:5213 and HGNC:82)

8. Beta oxidation of long chain fatty acid
   coenzyme A(4-) + docosa-4,7,10,13,16-pentaenoyl coenzyme A + H2O + NAD(1-) + dioxygen -> acetyl-CoA(4-) + hydrogen peroxide + H+ + NADH(2-) + (5Z,8Z,11Z,14Z,17Z)-icosapentaenoyl-CoA(4-)  (peroxisome)
   Genes: (HGNC:119 and HGNC:3247 and HGNC:82) or (HGNC:119 and HGNC:5213 and HGNC:82)

9. Beta oxidation of long chain fatty acid
   coenzyme A(4-) + H2O + NAD(1-) + (5Z,8Z,11Z,14Z,17Z)-icosapentaenoyl-CoA(4-) -> acetyl-CoA(4-) + H+ + NADH(2-) + (6Z,9Z,12Z,15Z)-octadecatetraenoyl-CoA(4-)  (peroxisome)
   Genes: (HGNC:119 and HGNC:3247 and HGNC:82) or (HGNC:119 and HGNC:5213 and HGNC:82)

10. Beta oxidation of long chain fatty acid
   coenzyme A(4-) + H2O + NAD(1-) + dioxygen + (6Z,9Z,12Z,15Z,18Z,21Z)-tetracosahexaenoyl-CoA(4-) -> acetyl-CoA(4-) + docosahexaenoyl-CoA(4-) + hydrogen peroxide + H+ + NADH(2-)  (peroxisome)
   Genes: (HGNC:10606 and HGNC:119 and (HGNC:3247 or HGNC:5213)) or (HGNC:119 and (HGNC:3247 or HGNC:5213) and HGNC:82)

11. Beta oxidation of long chain fatty acid
   coenzyme A(4-) + H2O + hexacosanoyl-CoA(4-) + NAD(1-) + dioxygen -> acetyl-CoA(4-) + hydrogen peroxide + H+ + NADH(2-) + tetracosanoyl-CoA(4-)  (peroxisome)
   Genes: (HGNC:10606 and HGNC:119 and (HGNC:3247 or HGNC:5213)) or (HGNC:119 and (HGNC:3247 or HGNC:5213) and HGNC:82)

12. Phytanoyl-CoA dioxygenase, peroxisomal, EC 1.14.11.18
   2-oxoglutarate(2-) + dioxygen + phytanoyl-CoA(4-) -> CO2 + 2-hydroxyphytanoyl-CoA(4-) + succinate(2-)  (peroxisome)
   Genes: HGNC:8940

Genes: HGNC:10606, HGNC:119, HGNC:3247, HGNC:5213, HGNC:82, HGNC:8940